AGORA2 Bacillus thuringiensis IBL 200: genome-scale metabolic model of Bacillus thuringiensis IBL 200 (version 2.01)
AGORA2 reconstructs the metabolism of human-associated microbes: drafts from KBase/ModelSEED refined with the DEMETER pipeline (Heinken et al. 2023, PMID 36658342).

The model has 1547 reactions, 1290 metabolites and 1288 genes. Metabolites by compartment: cytosol 1126, extracellular space 164.

Subsystems (reactions, genes):
- Glycerophospholipid metabolism: 192, 40
- Transport, extracellular: 185, 238
- Exchange/demand reaction: 182, 127
- Fatty acid synthesis: 119, 27
- Cell wall biosynthesis: 76, 43
- Nucleotide interconversion: 71, 48
- Valine, leucine, and isoleucine metabolism: 42, 45
- Arginine and proline metabolism: 36, 49
- Glycolysis/gluconeogenesis: 33, 42
- Methionine and cysteine metabolism: 31, 43
- Reactions with no subsystem: 26, 59
- Citric acid cycle: 25, 22
- Folate metabolism: 24, 21
- Pyrimidine synthesis: 21, 18
- Pentose phosphate pathway: 21, 22
- Ubiquinone and other terpenoid-quinone biosynthesis: 20, 10
- Starch and sucrose metabolism: 20, 9
- Glycine, serine, alanine, and threonine metabolism: 20, 31
- Pyruvate metabolism: 18, 32
- Peptide metabolism: 18, 7
- Histidine metabolism: 17, 20
- Biotin metabolism: 15, 8
- Thiamine metabolism: 15, 18
- NAD metabolism: 15, 15
- Terpenoid backbone biosynthesis: 14, 14
- Tryptophan metabolism: 13, 20
- Aminosugar metabolism: 13, 16
- Pyrimidine catabolism: 13, 10
- Butanoate metabolism: 12, 19
- Vitamin B2 metabolism: 12, 13
- Phenylalanine metabolism: 12, 28
- Glutamate metabolism: 11, 14
- Vitamin B12 metabolism: 11, 8
- CoA synthesis: 11, 14
- Purine synthesis: 11, 11
- Glyoxylate and dicarboxylate metabolism: 10, 13
- Alanine and aspartate metabolism: 10, 33
- Heme synthesis: 10, 13
- Lysine metabolism: 9, 10
- Purine catabolism: 9, 16
- Propanoate metabolism: 9, 20
- Fatty acid oxidation: 9, 13
- Drug metabolism: 8, 8
- Urea cycle: 7, 10
- Vitamin B6 metabolism: 6, 7
- Sulfur metabolism: 6, 10
- Nitrogen metabolism: 5, 2
- Unassigned: 5, 8
- Tyrosine metabolism: 4, 15
- Beta-alanine metabolism: 4, 3
- Nucleotide salvage pathway: 4, 5
- Tetrahydrobiopterin metabolism: 4, 4
- Cholesterol metabolism: 4, 4
- Fructose and mannose metabolism: 4, 4
- Galactose metabolism: 4, 7
- Lipopolysaccharide biosynthesis: 4, 6
- Pentose and glucuronate interconversions: 3, 4
- Inositol phosphate metabolism: 3, 1
- ROS detoxification: 3, 14
- Aminobenzoate degradation: 2, 3
- Glutathione metabolism: 2, 7
- Oxidative phosphorylation: 2, 5
- Nucleotide sugar metabolism: 2, 6
- tRNA Charging: 2, 2
- Ascorbate and aldarate metabolism: 2, 1
- Biosynthesis of siderophore group nonribosomal peptides: 2, 8
- Naphthalene degradation: 2, 4
- Benzoate degradation: 1, 1
- Carbon fixation pathways in prokaryotes: 1, 1
- Phosphonate and phosphinate metabolism: 1, 1
- Miscellaneous: 1, 3
- Selenoamino acid metabolism: 1, 1
- Squalene and cholesterol synthesis: 1, 1
- Aminophosphonate metabolism: 1, 1
- Lipoate metabolism: 1, 1
- Methane metabolism: 1, 1
- Plant polysaccharide degradation: 1, 1
- Zeatin biosynthesis: 1, 1
- Others: 1, 1